A KEGG organism pathway
Organism: Sorex fumeus (smoky shrew) (Eukaryotes > Animals > Mammals > Eulipotyphla) (part 1 of 3)
The steps and any description are KEGG's general ones. This genome's genes are matched to them by orthology.

## Reaction sequence 1
1. Glycine <=> 5-Aminolevulinate. Succinyl-CoA + Glycine <=> 5-Aminolevulinate + CoA + CO2 (R00830, EC 2.3.1.37). Catalysed by 5-aminolevulinate synthase: ALAS1 (130037618), ALAS2 (130038049).
2. 5-Aminolevulinate <=> Porphobilinogen. 2 5-Aminolevulinate <=> Porphobilinogen + 2 H2O (R00036, EC 4.2.1.24). Catalysed by porphobilinogen synthase: ALAD (130018823).
3. Porphobilinogen <=> Hydroxymethylbilane. 4 Porphobilinogen + H2O <=> Hydroxymethylbilane + 4 Ammonia (R00084, EC 2.5.1.61). Catalysed by hydroxymethylbilane synthase: HMBS (130016885).
4. Hydroxymethylbilane <=> Uroporphyrinogen III. Hydroxymethylbilane <=> Uroporphyrinogen III + H2O (R03165, EC 4.2.1.75). Catalysed by uroporphyrinogen-III synthase: UROS (130015957).
5. Uroporphyrinogen III <=> Coproporphyrinogen III. Uroporphyrinogen III <=> Coproporphyrinogen III + 4 CO2 (R03197, EC 4.1.1.37). Catalysed by uroporphyrinogen decarboxylase: UROD (130039078).
6. Coproporphyrinogen III <=> Protoporphyrinogen IX. Coproporphyrinogen III + Oxygen <=> Protoporphyrinogen IX + 2 CO2 + 2 H2O (R03220, EC 1.3.3.3). Catalysed by coproporphyrinogen III oxidase: CPOX (130045706).
7. Protoporphyrinogen IX <=> Protoporphyrin. Protoporphyrinogen IX + 3 Oxygen <=> Protoporphyrin + 3 Hydrogen peroxide (R03222, EC 1.3.3.4). Catalysed by protoporphyrinogen/coproporphyrinogen III oxidase: PPOX (130045070).
8. Protoporphyrin <=> Heme. Protoporphyrin + Fe2+ <=> Heme + 2 H+ (R00310, EC 4.98.1.1). Catalysed by protoporphyrin/coproporphyrin ferrochelatase: FECH (130045358).

## Reaction sequence 2
1. Acetyl-CoA <=> Acetoacetyl-CoA. 2 Acetyl-CoA <=> CoA + Acetoacetyl-CoA (R00238, EC 2.3.1.16, 2.3.1.9). Catalysed by acetyl-CoA C-acetyltransferase: ACAT1 (130016889), ACAT2 (130034487), 130034488; acetyl-CoA acyltransferase 2: ACAA2 (130045323); acetyl-CoA acyltransferase: HADHB (130031773); acetyl-CoA acyltransferase 1: ACAA1 (130037391).
2. Acetoacetyl-CoA + Acetyl-CoA <=> (S)-3-Hydroxy-3-methylglutaryl-CoA. (S)-3-Hydroxy-3-methylglutaryl-CoA + CoA <=> Acetyl-CoA + H2O + Acetoacetyl-CoA (R01978, EC 2.3.3.10). Catalysed by hydroxymethylglutaryl-CoA synthase: HMGCS1 (130021379), HMGCS2 (130031577).
3. (S)-3-Hydroxy-3-methylglutaryl-CoA <=> (R)-Mevalonate. (R)-Mevalonate + CoA + 2 NADP+ <=> (S)-3-Hydroxy-3-methylglutaryl-CoA + 2 NADPH + 2 H+ (R02082, EC 1.1.1.34). Catalysed by hydroxymethylglutaryl-CoA reductase (NADPH): HMGCR (130021828).
4. (R)-Mevalonate <=> (R)-5-Phosphomevalonate. ATP + (R)-Mevalonate <=> ADP + (R)-5-Phosphomevalonate (R02245, EC 2.7.1.36). Catalysed by mevalonate kinase: MVK (130023920).
5. (R)-5-Phosphomevalonate <=> (R)-5-Diphosphomevalonate. ATP + (R)-5-Phosphomevalonate <=> ADP + (R)-5-Diphosphomevalonate (R03245, EC 2.7.4.2). Catalysed by phosphomevalonate kinase: PMVK (130031868).
6. (R)-5-Diphosphomevalonate <=> Isopentenyl diphosphate. ATP + (R)-5-Diphosphomevalonate <=> ADP + Orthophosphate + Isopentenyl diphosphate + CO2 (R01121, EC 4.1.1.33). Catalysed by diphosphomevalonate decarboxylase: MVD (130043931).
7. Isopentenyl diphosphate <=> Dimethylallyl diphosphate (R01123, EC 5.3.3.2). Catalysed by isopentenyl-diphosphate Delta-isomerase: 130023976, 130023977, 130024069.

## Reaction sequence 3
1. Dimethylallyl diphosphate + Isopentenyl diphosphate <=> Geranyl diphosphate. Dimethylallyl diphosphate + Isopentenyl diphosphate <=> Diphosphate + Geranyl diphosphate (R01658, EC 2.5.1.1). Catalysed by farnesyl diphosphate synthase: FDPS (130032046); geranylgeranyl diphosphate synthase, type III: GGPS1 (130022954).
2. Geranyl diphosphate + Isopentenyl diphosphate <=> trans,trans-Farnesyl diphosphate. Geranyl diphosphate + Isopentenyl diphosphate <=> Diphosphate + trans,trans-Farnesyl diphosphate (R02003, EC 2.5.1.10). Catalysed by farnesyl diphosphate synthase: FDPS; geranylgeranyl diphosphate synthase, type III: GGPS1.
3. trans,trans-Farnesyl diphosphate + Isopentenyl diphosphate <=> Geranylgeranyl diphosphate. trans,trans-Farnesyl diphosphate + Isopentenyl diphosphate <=> Diphosphate + Geranylgeranyl diphosphate (R02061, EC 2.5.1.29). Catalysed by geranylgeranyl diphosphate synthase, type III: GGPS1.

## Reaction sequence 4 (genes listed for only part of it)
1. trans,trans-Farnesyl diphosphate <=> Presqualene diphosphate. 2 trans,trans-Farnesyl diphosphate <=> Diphosphate + Presqualene diphosphate (R00702, EC 2.5.1.21). Catalysed by farnesyl-diphosphate farnesyltransferase: FDFT1 (130023532).
2. Presqualene diphosphate <=> Squalene. Presqualene diphosphate + NADPH + H+ <=> Diphosphate + Squalene + NADP+ (R02872, EC 2.5.1.21). Catalysed by farnesyl-diphosphate farnesyltransferase: FDFT1.
3. Squalene <=> (S)-2,3-Epoxysqualene. Squalene + Oxygen + [Reduced NADPH---hemoprotein reductase] <=> (S)-2,3-Epoxysqualene + [Oxidized NADPH---hemoprotein reductase] + H2O (R02874, EC 1.14.14.17). Catalysed by squalene monooxygenase: SQLE (130018466).
4. (S)-2,3-Epoxysqualene <=> Lanosterol (R03199, EC 5.4.99.7). Catalysed by lanosterol synthase: LSS (130028717).
5. Lanosterol <=> 4,4-Dimethyl-5alpha-cholesta-8,14,24-trien-3beta-ol. Lanosterol + 3 [Reduced NADPH---hemoprotein reductase] + 3 Oxygen <=> 4,4-Dimethyl-5alpha-cholesta-8,14,24-trien-3beta-ol + Formate + 3 [Oxidized NADPH---hemoprotein reductase] + 4 H2O (R05640, EC 1.14.14.154). Catalysed by sterol 14alpha-demethylase: 130027350.
6. 4,4-Dimethyl-5alpha-cholesta-8,14,24-trien-3beta-ol <=> 14-Demethyllanosterol. 14-Demethyllanosterol + NADP+ <=> 4,4-Dimethyl-5alpha-cholesta-8,14,24-trien-3beta-ol + NADPH + H+ (R05639, EC 1.3.1.70). Catalysed by Delta14-sterol reductase: TM7SF2 (130039850); Delta14-sterol reductase (lamin-B receptor): LBR (130045629).
7. 14-Demethyllanosterol <=> 4alpha-Methylzymosterol-4-carboxylate. 14-Demethyllanosterol + 6 Ferrocytochrome b5 + 3 Oxygen + 6 H+ <=> 4alpha-Methylzymosterol-4-carboxylate + 6 Ferricytochrome b5 + 4 H2O (R07509, EC 1.14.18.9). Catalysed by methylsterol monooxygenase: MSMO1 (130023517).
8. 4alpha-Methylzymosterol-4-carboxylate <=> 3-Keto-4-methylzymosterol. 4alpha-Methylzymosterol-4-carboxylate + NADP+ <=> 3-Keto-4-methylzymosterol + NADPH + H+ + CO2 (R07494, EC 1.1.1.170). Catalysed by sterol-4alpha-carboxylate 3-dehydrogenase (decarboxylating): NSDHL (130017946).
9. 3-Keto-4-methylzymosterol <=> 4alpha-Methylzymosterol. 3-Keto-4-methylzymosterol + NADPH + H+ <=> 4alpha-Methylzymosterol + NADP+ (R07495, EC 1.1.1.270). Catalysed by 17beta-estradiol 17-dehydrogenase / 3beta-hydroxysteroid 3-dehydrogenase: HSD17B7 (130045056).
10. 4alpha-Methylzymosterol <=> 4alpha-Carboxy-5alpha-cholesta-8,24-dien-3beta-ol. 4alpha-Methylzymosterol + 6 Ferrocytochrome b5 + 3 Oxygen + 6 H+ <=> 4alpha-Carboxy-5alpha-cholesta-8,24-dien-3beta-ol + 6 Ferricytochrome b5 + 4 H2O (R12403, EC 1.14.18.9). Catalysed by methylsterol monooxygenase: MSMO1.
11. 4alpha-Carboxy-5alpha-cholesta-8,24-dien-3beta-ol <=> Zymosterone. 4alpha-Carboxy-5alpha-cholesta-8,24-dien-3beta-ol + NADP+ <=> Zymosterone + NADPH + H+ + CO2 (R12404, EC 1.1.1.170). Catalysed by sterol-4alpha-carboxylate 3-dehydrogenase (decarboxylating): NSDHL.
12. Zymosterone <=> Zymosterol. Zymosterone + NADPH + H+ <=> Zymosterol + NADP+ (R12405, EC 1.1.1.270). Catalysed by 17beta-estradiol 17-dehydrogenase / 3beta-hydroxysteroid 3-dehydrogenase: HSD17B7.
13. Zymosterol <=> Fecosterol. Reaction R04427. No gene is listed for this step.
14. Fecosterol => Episterol. Reaction R07497. No gene is listed for this step.
15. Episterol <=> 5-Dehydroepisterol. Episterol + 2 Ferrocytochrome b5 + Oxygen + 2 H+ <=> 5-Dehydroepisterol + 2 Ferricytochrome b5 + 2 H2O (R07491, EC 1.14.19.20). Catalysed by Delta7-sterol 5-desaturase: SC5D (130017485).
16. 5-Dehydroepisterol <=> Ergosta-5,7,22,24(28)-tetraen-3beta-ol. Reaction R07506. No gene is listed for this step.
17. Ergosta-5,7,22,24(28)-tetraen-3beta-ol <=> Ergosterol. Reaction R05641. No gene is listed for this step.
18. Ergosterol => Vitamin D2. Ergosterol + hn <=> Vitamin D2 (R03677). Non-enzymatic.

## Reaction sequence 5 (genes listed for only part of it)
1. D-Ribulose 1,5-bisphosphate <=> 2-Phosphoglycolate + 3-Phospho-D-glycerate. Reaction R03140. No gene is listed for this step.
2. 2-Phosphoglycolate <=> Glycolate. 2-Phosphoglycolate + H2O <=> Glycolate + Orthophosphate (R01334, EC 3.1.3.18). Catalysed by phosphoglycolate phosphatase: PGP (130042963).
3. Glycolate + Oxygen <=> Glyoxylate + Hydrogen peroxide (R00475, EC 1.1.3.15). Catalysed by (S)-2-hydroxy-acid oxidase: HAO1 (130030499), HAO2 (130030915).
4. Hydrogen peroxide <=> Oxygen. 2 Hydrogen peroxide <=> Oxygen + 2 H2O (R00009, EC 1.11.1.6). Catalysed by catalase: CAT (130043619).
5. From the product of step 3: Glyoxylate + L-Glutamate <=> 2-Oxoglutarate + Glycine. Glycine + 2-Oxoglutarate <=> Glyoxylate + L-Glutamate (R00372, EC 2.6.1.44). Catalysed by alanine-glyoxylate transaminase / (R)-3-amino-2-methylpropionate-pyruvate transaminase: AGXT2 (130021403); alanine-glyoxylate transaminase / serine-glyoxylate transaminase / serine-pyruvate transaminase: AGXT (130017651).
- Alternative to step 5: Glyoxylate => Glycine. L-Alanine + Glyoxylate <=> Pyruvate + Glycine (R00369, EC 2.6.1.44). Catalysed by alanine-glyoxylate transaminase / (R)-3-amino-2-methylpropionate-pyruvate transaminase: AGXT2; alanine-glyoxylate transaminase / serine-glyoxylate transaminase / serine-pyruvate transaminase: AGXT.
6. Glycine <=> L-Serine. 5,10-Methylenetetrahydrofolate + Glycine + H2O <=> Tetrahydrofolate + L-Serine (R00945, EC 2.1.2.1). Catalysed by glycine hydroxymethyltransferase: SHMT2 (130026898), SHMT1 (130044427).
7. L-Serine + Glyoxylate <=> Hydroxypyruvate + Glycine (R00588, EC 2.6.1.45). Catalysed by alanine-glyoxylate transaminase / serine-glyoxylate transaminase / serine-pyruvate transaminase: AGXT.
8. Hydroxypyruvate <=> D-Glycerate. D-Glycerate + NAD+ <=> Hydroxypyruvate + NADH + H+ (R01388, EC 1.1.1.81). Catalysed by glyoxylate/hydroxypyruvate reductase: GRHPR (130026428). Alternatively: D-Glycerate + NADP+ <=> Hydroxypyruvate + NADPH + H+ (R01392, EC 1.1.1.79, 1.1.1.81). Catalysed by glyoxylate/hydroxypyruvate reductase: GRHPR.
9. D-Glycerate <=> 3-Phospho-D-glycerate. Reaction R01514. No gene is listed for this step.
10. From the product of step 7: Glycine <=> Ammonia. Glycine + Tetrahydrofolate + NAD+ <=> 5,10-Methylenetetrahydrofolate + Ammonia + CO2 + NADH + H+ (R01221, EC 1.4.1.27). Catalysed by glycine cleavage system P protein (glycine dehydrogenase): GLDC (130038729); dihydrolipoyl dehydrogenase: DLD (130027341); glycine cleavage system T protein (aminomethyltransferase): AMT (130037245); glycine cleavage system H protein: 130037685, GCSH (130044075).

## Reaction sequence 6 (genes listed for only part of it)
1. Ammonia <=> L-Glutamine. ATP + L-Glutamate + Ammonia <=> ADP + Orthophosphate + L-Glutamine (R00253, EC 6.3.1.2). Catalysed by glutamine synthetase: GLUL (130017431).
2. L-Glutamine <=> Carbamoyl phosphate. 2 ATP + L-Glutamine + HCO3- + H2O <=> 2 ADP + Orthophosphate + L-Glutamate + Carbamoyl phosphate (R00575, EC 6.3.5.5). Catalysed by carbamoyl-phosphate synthase / aspartate carbamoyltransferase / dihydroorotase: CAD (130033674).
3. Carbamoyl phosphate <=> L-Citrulline. Carbamoyl phosphate + L-Ornithine <=> Orthophosphate + L-Citrulline (R01398, EC 2.1.3.3). Catalysed by ornithine carbamoyltransferase: OTC (130039334).
4. L-Citrulline <=> N-(L-Arginino)succinate. ATP + L-Citrulline + L-Aspartate <=> AMP + Diphosphate + N-(L-Arginino)succinate (R01954, EC 6.3.4.5). Catalysed by argininosuccinate synthase: ASS1 (130018059).
5. N-(L-Arginino)succinate <=> L-Arginine. N-(L-Arginino)succinate <=> Fumarate + L-Arginine (R01086, EC 4.3.2.1). Catalysed by argininosuccinate lyase: ASL (130044993).
6. L-Arginine <=> CO2 + Ammonia. Reaction R13308. No gene is listed for this step.

## Reaction sequence 7 (genes listed for only part of it)
1. Acetyl-CoA + Oxaloacetate <=> Citrate. Citrate + CoA <=> Acetyl-CoA + H2O + Oxaloacetate (R00351, EC 2.3.3.1). Catalysed by citrate synthase: CS (130029240).
2. Citrate <=> cis-Aconitate. Citrate <=> cis-Aconitate + H2O (R01325, EC 4.2.1.3). Catalysed by aconitate hydratase: ACO1 (130026306), ACO2 (130044887).
3. cis-Aconitate <=> Isocitrate. Isocitrate <=> cis-Aconitate + H2O (R01900, EC 4.2.1.3). Catalysed by aconitate hydratase: ACO1, ACO2.
4. Isocitrate <=> Glyoxylate. Reaction R00479. No gene is listed for this step.
5. Acetyl-CoA + Glyoxylate => (S)-Malate. Reaction R00472 or R00473 then R10612. No gene is listed for this step.
6. (S)-Malate <=> Oxaloacetate. (S)-Malate + NAD+ <=> Oxaloacetate + NADH + H+ (R00342, EC 1.1.1.37). Catalysed by malate dehydrogenase: 130026353, 130026355, MDH1 (130035402); malate dehydrogenase: MDH2 (130017518).

## Further reactions
- Obtusifoliol <=> 4alpha-Methyl-5alpha-ergosta-8,14,24(28)-trien-3beta-ol. Obtusifoliol + 3 [Reduced NADPH---hemoprotein reductase] + 3 Oxygen <=> 4alpha-Methyl-5alpha-ergosta-8,14,24(28)-trien-3beta-ol + Formate + 3 [Oxidized NADPH---hemoprotein reductase] + 4 H2O (R05731, EC 1.14.14.154). Catalysed by sterol 14alpha-demethylase: 130027350.
- 4alpha-Methyl-5alpha-ergosta-8,14,24(28)-trien-3beta-ol <=> 4alpha-Methylfecosterol. 4alpha-Methyl-5alpha-ergosta-8,14,24(28)-trien-3beta-ol + NADPH + H+ <=> 4alpha-Methylfecosterol + NADP+ (R07483, EC 1.3.1.70). Catalysed by Delta14-sterol reductase: TM7SF2.
- 4alpha-Methylfecosterol <=> 24-Methylenelophenol (R07484, EC 5.3.3.5). Catalysed by cholestenol Delta-isomerase: EBP (130036698).
- Delta7-Avenasterol <=> 5-Dehydroavenasterol. Delta7-Avenasterol + 2 Ferrocytochrome b5 + Oxygen + 2 H+ <=> 5-Dehydroavenasterol + 2 Ferricytochrome b5 + 2 H2O (R07486, EC 1.14.19.20). Catalysed by Delta7-sterol 5-desaturase: SC5D.
- 5-Dehydroavenasterol <=> Isofucosterol (R07487, EC 1.3.1.21). Catalysed by 7-dehydrocholesterol reductase: DHCR7 (130039872).
- Isofucosterol <=> beta-Sitosterol. Isofucosterol + NADPH + H+ <=> beta-Sitosterol + NADP+ (R07488, EC 1.3.1.-). Catalysed by Delta24-sterol reductase: DHCR24 (130031135).
- 5-Dehydroepisterol <=> 24-Methylenecholesterol (R07492, EC 1.3.1.21). Catalysed by 7-dehydrocholesterol reductase: DHCR7.
- 24-Methylenecholesterol <=> Campesterol. 24-Methylenecholesterol + NADPH + H+ <=> Campesterol + NADP+ (R07493, EC 1.3.1.-). Catalysed by Delta24-sterol reductase: DHCR24.
- OPC8-CoA <=> trans-2-Enoyl-OPC8-CoA. OPC8-CoA + FAD <=> trans-2-Enoyl-OPC8-CoA + FADH2 (R07888, EC 1.3.3.6). Catalysed by acyl-CoA oxidase: ACOX1 (130024722), ACOX3 (130040778).
- 3-Oxo-OPC8-CoA <=> OPC6-CoA. OPC6-CoA + Acetyl-CoA <=> CoA + 3-Oxo-OPC8-CoA (R07891, EC 2.3.1.16). Catalysed by acetyl-CoA acyltransferase 1: ACAA1.
- OPC6-CoA <=> trans-2-Enoyl-OPC6-CoA. OPC6-CoA + FAD <=> trans-2-Enoyl-OPC6-CoA + FADH2 (R07892, EC 1.3.3.6). Catalysed by acyl-CoA oxidase: ACOX1, ACOX3.
- 3-Oxo-OPC6-CoA <=> OPC4-CoA. OPC4-CoA + Acetyl-CoA <=> CoA + 3-Oxo-OPC6-CoA (R07895, EC 2.3.1.16). Catalysed by acetyl-CoA acyltransferase 1: ACAA1.
- OPC4-CoA <=> trans-2-Enoyl-OPC4-CoA. OPC4-CoA + FAD <=> trans-2-Enoyl-OPC4-CoA + FADH2 (R07896, EC 1.3.3.6). Catalysed by acyl-CoA oxidase: ACOX1, ACOX3.
- 3-Oxo-OPC4-CoA <=> (+)-7-Isojasmonic acid CoA. (+)-7-Isojasmonic acid CoA + Acetyl-CoA <=> CoA + 3-Oxo-OPC4-CoA (R07899, EC 2.3.1.16). Catalysed by acetyl-CoA acyltransferase 1: ACAA1.
- 3-Methyl-2-oxobutanoic acid <=> L-Valine. L-Valine + 2-Oxoglutarate <=> 3-Methyl-2-oxobutanoic acid + L-Glutamate (R01214, EC 2.6.1.42). Catalysed by branched-chain amino acid aminotransferase: BCAT1 (130042399), BCAT2 (130043593).
- (S)-3-Methyl-2-oxopentanoic acid <=> L-Isoleucine. L-Isoleucine + 2-Oxoglutarate <=> (S)-3-Methyl-2-oxopentanoic acid + L-Glutamate (R02199, EC 2.6.1.42). Catalysed by branched-chain amino acid aminotransferase: BCAT1, BCAT2.
- L-Glutamate <=> L-Glutamyl-tRNA(Glu). tRNA(Glu) + L-Glutamate + ATP <=> L-Glutamyl-tRNA(Glu) + Diphosphate + AMP (R05578, EC 6.1.1.17). Catalysed by glutamyl-tRNA synthetase: EARS2 (130045967); bifunctional glutamyl/prolyl-tRNA synthetase: EPRS1 (130020010).
- Riboflavin <=> FMN. ATP + Riboflavin <=> ADP + FMN (R00549, EC 2.7.1.26). Catalysed by riboflavin kinase: RFK (130027985).
- FMN <=> FAD. ATP + FMN <=> Diphosphate + FAD (R00161, EC 2.7.7.2). Catalysed by FAD synthetase: FLAD1 (130032127).
- 4-Hydroxybenzoate + all-trans-Polyprenyl diphosphate <=> 4-Hydroxy-3-polyprenylbenzoate. all-trans-Polyprenyl diphosphate + 4-Hydroxybenzoate <=> 4-Hydroxy-3-polyprenylbenzoate + Diphosphate (R05000, EC 2.5.1.39). Catalysed by 4-hydroxybenzoate polyprenyltransferase: COQ2 (130020550).
- 2-Methoxy-6-all-trans-polyprenyl-1,4-benzoquinol <=> 5-Methoxy-2-methyl-3-(all-trans-polyprenyl)benzene-1,4-diol. S-Adenosyl-L-methionine + 2-Methoxy-6-all-trans-polyprenyl-1,4-benzoquinol <=> S-Adenosyl-L-homocysteine + 5-Methoxy-2-methyl-3-(all-trans-polyprenyl)benzene-1,4-diol (R09737, EC 2.1.1.201). Catalysed by 2-methoxy-6-polyprenyl-1,4-benzoquinol methylase: COQ5 (130039134).
- D-Fructose 6-phosphate <=> D-Mannose 6-phosphate. D-Mannose 6-phosphate <=> D-Fructose 6-phosphate (R00772, EC 5.3.1.8). Catalysed by mannose-6-phosphate isomerase: MPI (130036882).
- D-Mannose 6-phosphate <=> D-Mannose 1-phosphate (R01818, EC 5.4.2.8). Catalysed by phosphomannomutase: PMM2 (130016690), PMM1 (130044896).
- D-Mannose 1-phosphate <=> GDP-mannose. GTP + D-Mannose 1-phosphate <=> Diphosphate + GDP-mannose (R00885, EC 2.7.7.13). Catalysed by mannose-1-phosphate guanylyltransferase: GMPPA (130020988), GMPPB (130037290).
- L-Methionine <=> S-Adenosyl-L-methionine. Orthophosphate + Diphosphate + S-Adenosyl-L-methionine <=> ATP + L-Methionine + H2O (R00177, EC 2.5.1.6). Catalysed by S-adenosylmethionine synthetase: MAT2A (130026054), MAT1A (130029729), MAT2B (130041068).
- L-Tryptophan <=> Tryptamine. L-Tryptophan <=> Tryptamine + CO2 (R00685, EC 4.1.1.105, 4.1.1.28). Catalysed by aromatic-L-amino-acid/L-tryptophan decarboxylase: DDC (130045226).
- Amylose <=> Starch (R02110, EC 2.4.1.18). Catalysed by 1,4-alpha-glucan branching enzyme: GBE1 (130043150).
- L-Aspartate <=> beta-Alanine. L-Aspartate <=> beta-Alanine + CO2 (R00489, EC 4.1.1.11, 4.1.1.15). Catalysed by glutamate decarboxylase: GAD1 (130019765), GAD2 (130038966); sulfinoalanine decarboxylase / aspartate 1-decarboxylase: CSAD (130029056), GADL1 (130037691).
- dTDP-glucose <=> dTDP-4-oxo-6-deoxy-D-glucose. dTDP-glucose <=> dTDP-4-oxo-6-deoxy-D-glucose + H2O (R06513, EC 4.2.1.46). Catalysed by dTDP-glucose 4,6-dehydratase: TGDS (130019177).
- Phenylpyruvate <=> L-Phenylalanine. L-Phenylalanine + 2-Oxoglutarate <=> Phenylpyruvate + L-Glutamate (R00694, EC 2.6.1.1, 2.6.1.5). Catalysed by tyrosine aminotransferase: TAT (130043839); aspartate aminotransferase, cytoplasmic: GOT1L1 (130026008), GOT1 (130029856); aspartate aminotransferase, mitochondrial: GOT2 (130043759).
- 24-Methylenecholesterol <=> 24-epi-Campesterol. 24-Methylenecholesterol + NADPH + H+ <=> 24-epi-Campesterol + NADP+ (R11096, EC 1.3.1.-). Catalysed by Delta24-sterol reductase: DHCR24.
- trans,trans-Farnesyl diphosphate <=> ditrans,polycis-Polyprenyl diphosphate. trans,trans-Farnesyl diphosphate + n Isopentenyl diphosphate <=> ditrans,polycis-Polyprenyl diphosphate + n Diphosphate (R05556, EC 2.5.1.87). Catalysed by ditrans,polycis-polyprenyl diphosphate synthase: DHDDS (130031364); dehydrodolichyl diphosphate syntase complex subunit NUS1: NUS1 (130033346).
- trans,trans-Farnesyl diphosphate <=> all-trans-Decaprenyl diphosphate. trans,trans-Farnesyl diphosphate + 7 Isopentenyl diphosphate <=> all-trans-Decaprenyl diphosphate + 7 Diphosphate (R09249, EC 2.5.1.91). Catalysed by decaprenyl-diphosphate synthase subunit 1: PDSS1 (130015901); decaprenyl-diphosphate synthase subunit 2: PDSS2 (130033396).
- trans,trans-Farnesyl diphosphate <=> S-Farnesyl protein. trans,trans-Farnesyl diphosphate + Protein-cysteine <=> S-Farnesyl protein + Diphosphate (R09844, EC 2.5.1.58). Catalysed by protein farnesyltransferase subunit beta: FNTB (130041753); protein farnesyltransferase/geranylgeranyltransferase type-1 subunit alpha: FNTA (130026136), 130041830.
- S-Farnesyl protein <=> Protein C-terminal S-farnesyl-L-cysteine. S-Farnesyl protein + H2O <=> Protein C-terminal S-farnesyl-L-cysteine + Peptide (R09845, EC 3.4.24.84). Catalysed by STE24 endopeptidase: ZMPSTE24 (130031843); intramembrane prenyl-peptidase: RCE1 (130039950).
- Protein C-terminal S-farnesyl-L-cysteine <=> Protein C-terminal S-farnesyl-L-cysteine methyl ester. S-Adenosyl-L-methionine + Protein C-terminal S-farnesyl-L-cysteine <=> S-Adenosyl-L-homocysteine + Protein C-terminal S-farnesyl-L-cysteine methyl ester (R04496, EC 2.1.1.100). Catalysed by protein-S-isoprenylcysteine O-methyltransferase: ICMT (130033330).
- Farnesylcysteine <=> 2-trans,6-trans-Farnesal. Farnesylcysteine + Oxygen + H2O <=> 2-trans,6-trans-Farnesal + L-Cysteine + Hydrogen peroxide (R09562, EC 1.8.3.5, 1.8.3.6). Catalysed by prenylcysteine oxidase / farnesylcysteine lyase: PCYOX1 (130031832), PCYOX1L (130032876).
- Lanosterol <=> 4,4-Dimethyl-5alpha-cholesta-8,14,24-trien-3beta-ol. Lanosterol + 6 Reduced ferredoxin + 6 H+ + 3 Oxygen <=> 4,4-Dimethyl-5alpha-cholesta-8,14,24-trien-3beta-ol + Formate + 6 Oxidized ferredoxin + 4 H2O (R12323, EC 1.14.15.36). Catalysed by sterol 14alpha-demethylase: 130027350.
- Zymosterol <=> 5alpha-Cholest-8-en-3beta-ol. Zymosterol + NADPH + H+ <=> 5alpha-Cholest-8-en-3beta-ol + NADP+ (R07498, EC 1.3.1.72). Catalysed by Delta24-sterol reductase: DHCR24.
- Acyl-carrier protein + Malonyl-CoA <=> Malonyl-[acyl-carrier protein]. Malonyl-CoA + Acyl-carrier protein <=> CoA + Malonyl-[acyl-carrier protein] (R01626, EC 2.3.1.39). Catalysed by [acyl-carrier-protein] S-malonyltransferase: MCAT (130044863).
- Acetyl-CoA + Oxaloacetate <=> Citrate. ATP + Citrate + CoA <=> ADP + Orthophosphate + Acetyl-CoA + Oxaloacetate (R00352, EC 2.3.3.8). Catalysed by ATP citrate (pro-S)-lyase: ACLY (130036198).
- Acetyl-CoA <=> Malonyl-CoA. ATP + Acetyl-CoA + HCO3- <=> ADP + Orthophosphate + Malonyl-CoA (R00742, EC 6.4.1.2). Catalysed by acetyl-CoA carboxylase / biotin carboxylase 2: ACACB (130023924); acetyl-CoA carboxylase / biotin carboxylase 1: ACACA (130036129).
- Acetaldehyde <=> Acetate. Acetaldehyde + NAD+ + H2O <=> Acetate + NADH + H+ (R00710, EC 1.2.1.3). Catalysed by aldehyde dehydrogenase (NAD+): ALDH2 (130016493), ALDH1B1 (130026330), ALDH16A1 (130043835), ALDH3A2 (130044223); aldehyde dehydrogenase family 9 member A1: ALDH9A1 (130018804); aldehyde dehydrogenase family 7 member A1: ALDH7A1 (130032795).
- Acetate <=> Acetyl-CoA. ATP + Acetate + CoA <=> AMP + Diphosphate + Acetyl-CoA (R00235, EC 6.2.1.1). Catalysed by acetyl-CoA synthetase: ACSS2 (130030459), ACSS1 (130045380).
- Propanoyl-CoA + Acetyl-CoA <=> 2-Methylacetoacetyl-CoA. Propanoyl-CoA + Acetyl-CoA <=> CoA + 2-Methylacetoacetyl-CoA (R00927, EC 2.3.1.16). Catalysed by acetyl-CoA acyltransferase 2: ACAA2; acetyl-CoA acyltransferase: HADHB; acetyl-CoA acyltransferase 1: ACAA1.
- cis-beta-D-Glucosyl-2-hydroxycinnamate <=> cis-2-Hydroxycinnamate. cis-beta-D-Glucosyl-2-hydroxycinnamate + H2O <=> cis-2-Hydroxycinnamate + D-Glucose (R04998, EC 3.2.1.21). Catalysed by beta-glucosidase: 130034010.
- Acetaldehyde <=> Acetate. Acetaldehyde + NADP+ + H2O <=> Acetate + NADPH + H+ (R00711, EC 1.2.1.5). Catalysed by aldehyde dehydrogenase (NAD(P)+): 130039709, ALDH3B1 (130039830), ALDH3A1 (130044225).
- Very-long-chain acyl-CoA + Malonyl-CoA <=> Very-long-chain 3-oxoacyl-CoA. Very-long-chain acyl-CoA + Malonyl-CoA <=> Very-long-chain 3-oxoacyl-CoA + CO2 + CoA (R10825, EC 2.3.1.199). Catalysed by elongation of very long chain fatty acids protein 6: ELOVL6 (130026169); elongation of very long chain fatty acids protein 2: ELOVL2 (130017772); elongation of very long chain fatty acids protein 5: ELOVL5 (130018214); elongation of very long chain fatty acids protein 1: ELOVL1 (130039057); elongation of very long chain fatty acids protein 3: ELOVL3 (130029546); elongation of very long chain fatty acids protein 4: 130017893, ELOVL4 (130019105); elongation of very long chain fatty acids protein 7: ELOVL7 (130021413).
- Malonyl-CoA <=> Dodecanoyl-[acyl-carrier protein]. Malonyl-CoA + Acetyl-CoA <=> Dodecanoyl-[acyl-carrier protein] (R11671). Catalysed by [acyl-carrier-protein] S-malonyltransferase: MCAT.
- 4-Hydroxybenzoate + all-trans-Nonaprenyl diphosphate <=> 3-Nonaprenyl-4-hydroxybenzoate. all-trans-Nonaprenyl diphosphate + 4-Hydroxybenzoate <=> Diphosphate + 3-Nonaprenyl-4-hydroxybenzoate (R07273, EC 2.5.1.39). Catalysed by 4-hydroxybenzoate polyprenyltransferase: COQ2.
- (9Z,12Z,15Z)-Octadecatrienoic acid <=> Stearidonic acid. (9Z,12Z,15Z)-Octadecatrienoic acid + Reduced acceptor + Oxygen <=> Stearidonic acid + Acceptor + 2 H2O (R07861, EC 1.14.19.-). Catalysed by acyl-CoA 6-desaturase (Delta-6 desaturase): FADS2 (130040029).
- L-Aspartate <=> Oxaloacetate. L-Aspartate + 2-Oxoglutarate <=> Oxaloacetate + L-Glutamate (R00355, EC 2.6.1.1). Catalysed by aspartate aminotransferase, cytoplasmic: GOT1L1, GOT1; aspartate aminotransferase, mitochondrial: GOT2.
- Pyruvate <=> Phosphoenolpyruvate. ATP + Pyruvate <=> ADP + Phosphoenolpyruvate (R00200, EC 2.7.1.40). Catalysed by pyruvate kinase: PKM (130036837); pyruvate kinase isozymes R/L: PKLR (130032041).
- Pyruvate <=> Acetyl-CoA. Pyruvate + CoA + NAD+ <=> Acetyl-CoA + CO2 + NADH + H+ (R00209, EC 1.2.1.104). Catalysed by pyruvate dehydrogenase E1 component subunit alpha: 130026641, PDHA1 (130039372); pyruvate dehydrogenase E1 component subunit beta: PDHB (130037407); dihydrolipoyl dehydrogenase: DLD; pyruvate dehydrogenase E2 component (dihydrolipoyllysine-residue acetyltransferase): DLAT (130016801).

The pathway described above: Biosynthesis of secondary metabolites - Sorex fumeus (smoky shrew)
KEGG pathway sfum01110
Class: Pathway map
